Biosynthesis of secondary metabolites - Candidatus Rhabdochlamydia oedothoracis
KEGG pathway rhaw01110
Organism: Candidatus Rhabdochlamydia oedothoracis (Prokaryotes > Bacteria > Chlamydiota > Rhabdochlamydia)
Projected from a reference pathway through KEGG orthologs, so not all of it need apply to this organism.
Class: Pathway map

Shikimate pathway, phosphoenolpyruvate + erythrose-4P => chorismate (module M00022, complete in this genome)
1) Phosphoenolpyruvate + D-Erythrose 4-phosphate <=> 2-Dehydro-3-deoxy-D-arabino-heptonate 7-phosphate. Phosphoenolpyruvate + D-Erythrose 4-phosphate + H2O <=> 2-Dehydro-3-deoxy-D-arabino-heptonate 7-phosphate + Orthophosphate (R01826, EC 2.5.1.54). Catalysed by 3-deoxy-7-phosphoheptulonate synthase: RHABOEDO_000851.
2) 2-Dehydro-3-deoxy-D-arabino-heptonate 7-phosphate <=> 3-Dehydroquinate. 2-Dehydro-3-deoxy-D-arabino-heptonate 7-phosphate <=> 3-Dehydroquinate + Orthophosphate (R03083, EC 4.2.3.4). Catalysed by 3-dehydroquinate synthase: RHABOEDO_000985.
3) 3-Dehydroquinate <=> 3-Dehydroshikimate. 3-Dehydroquinate <=> 3-Dehydroshikimate + H2O (R03084, EC 4.2.1.10). Catalysed by 3-dehydroquinate dehydratase / shikimate dehydrogenase: RHABOEDO_000986.
4) 3-Dehydroshikimate <=> Shikimate. Shikimate + NADP+ <=> 3-Dehydroshikimate + NADPH + H+ (R02413, EC 1.1.1.25). Catalysed by 3-dehydroquinate dehydratase / shikimate dehydrogenase: RHABOEDO_000986.
5) Shikimate <=> Shikimate 3-phosphate. ATP + Shikimate <=> ADP + Shikimate 3-phosphate (R02412, EC 2.7.1.71). Catalysed by shikimate kinase: RHABOEDO_000983.
6) Shikimate 3-phosphate <=> 5-O-(1-Carboxyvinyl)-3-phosphoshikimate. Phosphoenolpyruvate + Shikimate 3-phosphate <=> Orthophosphate + 5-O-(1-Carboxyvinyl)-3-phosphoshikimate (R03460, EC 2.5.1.19). Catalysed by 3-phosphoshikimate 1-carboxyvinyltransferase: RHABOEDO_000984.
7) 5-O-(1-Carboxyvinyl)-3-phosphoshikimate <=> Chorismate. 5-O-(1-Carboxyvinyl)-3-phosphoshikimate <=> Chorismate + Orthophosphate (R01714, EC 4.2.3.5). Catalysed by chorismate synthase: RHABOEDO_000982.

dTDP-L-Rha biosynthesis, Glc-1P => dTDP-L-Rha (module M00793, complete in this genome)
1) D-Glucose 1-phosphate <=> dTDP-glucose. dTTP + D-Glucose 1-phosphate <=> Diphosphate + dTDP-glucose (R02328, EC 2.7.7.24). Catalysed by glucose-1-phosphate thymidylyltransferase: RHABOEDO_001311.
2) dTDP-glucose <=> dTDP-4-oxo-6-deoxy-D-glucose. dTDP-glucose <=> dTDP-4-oxo-6-deoxy-D-glucose + H2O (R06513, EC 4.2.1.46). Catalysed by dTDP-glucose 4,6-dehydratase: RHABOEDO_000317.
3) dTDP-4-oxo-6-deoxy-D-glucose <=> dTDP-4-dehydro-beta-L-rhamnose (R06514, EC 5.1.3.13). Catalysed by dTDP-4-dehydrorhamnose 3,5-epimerase: RHABOEDO_000315.
4) dTDP-4-dehydro-beta-L-rhamnose <=> dTDP-L-rhamnose. dTDP-L-rhamnose + NADP+ <=> dTDP-4-dehydro-beta-L-rhamnose + NADPH + H+ (R02777, EC 1.1.1.133). Catalysed by dTDP-4-dehydrorhamnose reductase: RHABOEDO_000316.

Heme biosynthesis, plants and bacteria, glutamate => heme (module M00121, partly present)
1) L-Glutamate <=> L-Glutamyl-tRNA(Glu). tRNA(Glu) + L-Glutamate + ATP <=> L-Glutamyl-tRNA(Glu) + Diphosphate + AMP (R05578, EC 6.1.1.17). Catalysed by glutamyl-tRNA synthetase: RHABOEDO_000361.
2) L-Glutamyl-tRNA(Glu) <=> (S)-4-Amino-5-oxopentanoate. L-Glutamyl-tRNA(Glu) + NADPH + H+ <=> (S)-4-Amino-5-oxopentanoate + tRNA(Glu) + NADP+ (R04109, EC 1.2.1.70). Catalysed by glutamyl-tRNA reductase: RHABOEDO_001610.
3) (S)-4-Amino-5-oxopentanoate <=> 5-Aminolevulinate. 5-Aminolevulinate <=> (S)-4-Amino-5-oxopentanoate (R02272, EC 5.4.3.8). Catalysed by glutamate-1-semialdehyde 2,1-aminomutase: RHABOEDO_000915.
4) 5-Aminolevulinate <=> Porphobilinogen. 2 5-Aminolevulinate <=> Porphobilinogen + 2 H2O (R00036, EC 4.2.1.24). Catalysed by porphobilinogen synthase: RHABOEDO_000250.
5) Porphobilinogen <=> Hydroxymethylbilane. 4 Porphobilinogen + H2O <=> Hydroxymethylbilane + 4 Ammonia (R00084, EC 2.5.1.61). Catalysed by hydroxymethylbilane synthase: RHABOEDO_001536.
6) Hydroxymethylbilane <=> Uroporphyrinogen III. Reaction R03165. No gene is listed for this step.
7) Uroporphyrinogen III <=> Coproporphyrinogen III. Uroporphyrinogen III <=> Coproporphyrinogen III + 4 CO2 (R03197, EC 4.1.1.37). Catalysed by uroporphyrinogen decarboxylase: RHABOEDO_001549.
8) Coproporphyrinogen III <=> Protoporphyrinogen IX. Coproporphyrinogen III + Oxygen <=> Protoporphyrinogen IX + 2 CO2 + 2 H2O (R03220, EC 1.3.3.3). Catalysed by coproporphyrinogen III oxidase: RHABOEDO_001548.
9) Protoporphyrinogen IX <=> Protoporphyrin. Protoporphyrinogen IX + 3 Oxygen <=> Protoporphyrin + 3 Hydrogen peroxide (R03222, EC 1.3.3.4). Catalysed by protoporphyrinogen/coproporphyrinogen III oxidase: RHABOEDO_001547.
10) Protoporphyrin <=> Heme. Protoporphyrin + Fe2+ <=> Heme + 2 H+ (R00310, EC 4.98.1.1). Catalysed by protoporphyrin/coproporphyrin ferrochelatase: RHABOEDO_000344.

Menaquinone biosynthesis, chorismate (+ polyprenyl-PP) => menaquinol (module M00116, partly present)
1) Chorismate <=> Isochorismate (R01717, EC 5.4.4.2). Catalysed by menaquinone-specific isochorismate synthase: RHABOEDO_001016.
2) Isochorismate <=> 2-Succinyl-5-enolpyruvyl-6-hydroxy-3-cyclohexene-1-carboxylate. Isochorismate + 2-Oxoglutarate <=> 2-Succinyl-5-enolpyruvyl-6-hydroxy-3-cyclohexene-1-carboxylate + CO2 (R08165, EC 2.2.1.9). Catalysed by 2-succinyl-5-enolpyruvyl-6-hydroxy-3-cyclohexene-1-carboxylate synthase: RHABOEDO_001015.
3) 2-Succinyl-5-enolpyruvyl-6-hydroxy-3-cyclohexene-1-carboxylate <=> (1R,6R)-6-Hydroxy-2-succinylcyclohexa-2,4-diene-1-carboxylate. Reaction R08166. No gene is listed for this step.
4) (1R,6R)-6-Hydroxy-2-succinylcyclohexa-2,4-diene-1-carboxylate <=> 2-Succinylbenzoate. 2-Succinylbenzoate + H2O <=> (1R,6R)-6-Hydroxy-2-succinylcyclohexa-2,4-diene-1-carboxylate (R04031, EC 4.2.1.113). Catalysed by o-succinylbenzoate synthase: RHABOEDO_001004.
5) 2-Succinylbenzoate <=> 2-Succinylbenzoyl-CoA. ATP + 2-Succinylbenzoate + CoA <=> AMP + Diphosphate + 2-Succinylbenzoyl-CoA (R04030, EC 6.2.1.26). Catalysed by o-succinylbenzoate---CoA ligase: RHABOEDO_001003.
6) 2-Succinylbenzoyl-CoA <=> 1,4-Dihydroxy-2-naphthoyl-CoA. 2-Succinylbenzoyl-CoA <=> 1,4-Dihydroxy-2-naphthoyl-CoA + H2O (R07263, EC 4.1.3.36). Catalysed by naphthoate synthase: RHABOEDO_001006.
7) 1,4-Dihydroxy-2-naphthoyl-CoA <=> 1,4-Dihydroxy-2-naphthoate. 1,4-Dihydroxy-2-naphthoyl-CoA + H2O <=> 1,4-Dihydroxy-2-naphthoate + CoA (R07262, EC 3.1.2.28). Catalysed by 1,4-dihydroxy-2-naphthoyl-CoA hydrolase: RHABOEDO_001002.
8) 1,4-Dihydroxy-2-naphthoate + all-trans-Polyprenyl diphosphate <=> Demethylmenaquinol. all-trans-Polyprenyl diphosphate + 1,4-Dihydroxy-2-naphthoate <=> Demethylmenaquinol + Diphosphate + CO2 (R10757, EC 2.5.1.74). Catalysed by 1,4-dihydroxy-2-naphthoate polyprenyltransferase: RHABOEDO_001005.
9) Demethylmenaquinol <=> Menaquinol. Demethylmenaquinol + S-Adenosyl-L-methionine <=> Menaquinol + S-Adenosyl-L-homocysteine (R09736, EC 2.1.1.163). Catalysed by demethylmenaquinone methyltransferase / 2-methoxy-6-polyprenyl-1,4-benzoquinol methylase: RHABOEDO_001017.

C5 isoprenoid biosynthesis, non-mevalonate pathway (module M00096, partly present)
1) D-Glyceraldehyde 3-phosphate + Pyruvate <=> 1-Deoxy-D-xylulose 5-phosphate. Pyruvate + D-Glyceraldehyde 3-phosphate <=> 1-Deoxy-D-xylulose 5-phosphate + CO2 (R05636, EC 2.2.1.7). Catalysed by 1-deoxy-D-xylulose-5-phosphate synthase: RHABOEDO_001034.
2) 1-Deoxy-D-xylulose 5-phosphate <=> 2-C-Methyl-D-erythritol 4-phosphate. 2-C-Methyl-D-erythritol 4-phosphate + NADP+ <=> 1-Deoxy-D-xylulose 5-phosphate + NADPH + H+ (R05688, EC 1.1.1.267). Catalysed by 1-deoxy-D-xylulose-5-phosphate reductoisomerase: RHABOEDO_001464.
3) 2-C-Methyl-D-erythritol 4-phosphate <=> 4-(Cytidine 5'-diphospho)-2-C-methyl-D-erythritol. 2-C-Methyl-D-erythritol 4-phosphate + CTP <=> 4-(Cytidine 5'-diphospho)-2-C-methyl-D-erythritol + Diphosphate (R05633, EC 2.7.7.60). Catalysed by 2-C-methyl-D-erythritol 4-phosphate cytidylyltransferase: RHABOEDO_000558.
4) 4-(Cytidine 5'-diphospho)-2-C-methyl-D-erythritol <=> 2-Phospho-4-(cytidine 5'-diphospho)-2-C-methyl-D-erythritol. 4-(Cytidine 5'-diphospho)-2-C-methyl-D-erythritol + ATP <=> 2-Phospho-4-(cytidine 5'-diphospho)-2-C-methyl-D-erythritol + ADP (R05634, EC 2.7.1.148). Catalysed by 4-diphosphocytidyl-2-C-methyl-D-erythritol kinase: RHABOEDO_000631.
5) 2-Phospho-4-(cytidine 5'-diphospho)-2-C-methyl-D-erythritol <=> 2-C-Methyl-D-erythritol 2,4-cyclodiphosphate. 2-Phospho-4-(cytidine 5'-diphospho)-2-C-methyl-D-erythritol <=> 2-C-Methyl-D-erythritol 2,4-cyclodiphosphate + CMP (R05637, EC 4.6.1.12). Catalysed by 2-C-methyl-D-erythritol 2,4-cyclodiphosphate synthase: RHABOEDO_000359.
6) 2-C-Methyl-D-erythritol 2,4-cyclodiphosphate <=> 1-Hydroxy-2-methyl-2-butenyl 4-diphosphate. 2-C-Methyl-D-erythritol 2,4-cyclodiphosphate + 2 Reduced ferredoxin <=> 1-Hydroxy-2-methyl-2-butenyl 4-diphosphate + H2O + 2 Oxidized ferredoxin (R08689, EC 1.17.7.1). Catalysed by (E)-4-hydroxy-3-methylbut-2-enyl-diphosphate synthase: RHABOEDO_001701. Alternatively: 1-Hydroxy-2-methyl-2-butenyl 4-diphosphate + H2O + Oxidized flavodoxin <=> 2-C-Methyl-D-erythritol 2,4-cyclodiphosphate + Reduced flavodoxin (R10859, EC 1.17.7.3). Catalysed by (E)-4-hydroxy-3-methylbut-2-enyl-diphosphate synthase: RHABOEDO_001701.
7) 1-Hydroxy-2-methyl-2-butenyl 4-diphosphate <=> Isopentenyl diphosphate. 1-Hydroxy-2-methyl-2-butenyl 4-diphosphate + 2 Reduced ferredoxin + 2 H+ <=> Isopentenyl diphosphate + 2 Oxidized ferredoxin + H2O (R05884, EC 1.17.7.4). Catalysed by 4-hydroxy-3-methylbut-2-en-1-yl diphosphate reductase: RHABOEDO_001178.
8) Isopentenyl diphosphate <=> Dimethylallyl diphosphate. Reaction R01123. No gene is listed for this step.

Lysine biosynthesis, DAP aminotransferase pathway, aspartate => lysine (module M00527, partly present)
1) L-Aspartate <=> 4-Phospho-L-aspartate. ATP + L-Aspartate <=> ADP + 4-Phospho-L-aspartate (R00480, EC 2.7.2.4). Catalysed by aspartate kinase: RHABOEDO_001320.
2) 4-Phospho-L-aspartate <=> L-Aspartate 4-semialdehyde. L-Aspartate 4-semialdehyde + Orthophosphate + NADP+ <=> 4-Phospho-L-aspartate + NADPH + H+ (R02291, EC 1.2.1.11). Catalysed by aspartate-semialdehyde dehydrogenase: RHABOEDO_001718.
3) L-Aspartate 4-semialdehyde <=> (2S,4S)-4-Hydroxy-2,3,4,5-tetrahydrodipicolinate. L-Aspartate 4-semialdehyde + Pyruvate <=> (2S,4S)-4-Hydroxy-2,3,4,5-tetrahydrodipicolinate + H2O (R10147, EC 4.3.3.7). Catalysed by 4-hydroxy-tetrahydrodipicolinate synthase: RHABOEDO_000069.
4) (2S,4S)-4-Hydroxy-2,3,4,5-tetrahydrodipicolinate <=> 2,3,4,5-Tetrahydrodipicolinate. 2,3,4,5-Tetrahydrodipicolinate + NAD+ + H2O <=> (2S,4S)-4-Hydroxy-2,3,4,5-tetrahydrodipicolinate + NADH + H+ (R04198, EC 1.17.1.8). Catalysed by 4-hydroxy-tetrahydrodipicolinate reductase: RHABOEDO_001620. Alternatively: 2,3,4,5-Tetrahydrodipicolinate + NADP+ + H2O <=> (2S,4S)-4-Hydroxy-2,3,4,5-tetrahydrodipicolinate + NADPH + H+ (R04199, EC 1.17.1.8). Catalysed by 4-hydroxy-tetrahydrodipicolinate reductase: RHABOEDO_001620.
5) 2,3,4,5-Tetrahydrodipicolinate <=> LL-2,6-Diaminoheptanedioate. LL-2,6-Diaminoheptanedioate + 2-Oxoglutarate <=> 2,3,4,5-Tetrahydrodipicolinate + L-Glutamate + H2O (R07613, EC 2.6.1.83). Catalysed by LL-diaminopimelate aminotransferase: RHABOEDO_001539.
6) LL-2,6-Diaminoheptanedioate <=> meso-2,6-Diaminoheptanedioate (R02735, EC 5.1.1.7). Catalysed by diaminopimelate epimerase: RHABOEDO_000484.
7) meso-2,6-Diaminoheptanedioate <=> L-Lysine. Reaction R00451. No gene is listed for this step.

Glyoxylate cycle (module M00012, partly present)
1) Acetyl-CoA + Oxaloacetate <=> Citrate. Citrate + CoA <=> Acetyl-CoA + H2O + Oxaloacetate (R00351, EC 2.3.3.1). Catalysed by citrate synthase: RHABOEDO_001279.
2) Citrate <=> cis-Aconitate. Citrate <=> cis-Aconitate + H2O (R01325, EC 4.2.1.3). Catalysed by aconitate hydratase A / 2-methylisocitrate dehydratase: RHABOEDO_000528.
3) cis-Aconitate <=> Isocitrate. Isocitrate <=> cis-Aconitate + H2O (R01900, EC 4.2.1.3). Catalysed by aconitate hydratase A / 2-methylisocitrate dehydratase: RHABOEDO_000528.
4) Isocitrate <=> Glyoxylate. Reaction R00479. No gene is listed for this step.
5) Acetyl-CoA + Glyoxylate => (S)-Malate. Reaction R00472 or R00473 then R10612. No gene is listed for this step.
6) (S)-Malate <=> Oxaloacetate. (S)-Malate + NAD+ <=> Oxaloacetate + NADH + H+ (R00342, EC 1.1.1.37). Catalysed by malate dehydrogenase: RHABOEDO_001280.

Trehalose biosynthesis, D-glucose-1P => trehalose (module M00565, partly present)
1) D-Glucose 1-phosphate <=> ADP-glucose. ATP + D-Glucose 1-phosphate <=> Diphosphate + ADP-glucose (R00948, EC 2.7.7.27). Catalysed by glucose-1-phosphate adenylyltransferase: RHABOEDO_000046.
2) ADP-glucose <=> Amylose. ADP-glucose + Amylose <=> ADP + Amylose (R02421, EC 2.4.1.21). Catalysed by starch synthase: RHABOEDO_000618.
3) Amylose <=> Starch (R02110, EC 2.4.1.18). Catalysed by 1,4-alpha-glucan branching enzyme: RHABOEDO_000677.
4) Starch <=> Maltodextrin. Starch + n H2O <=> (n+1) Maltodextrin (R11261, EC 3.2.1.68). Catalysed by isoamylase: RHABOEDO_000996.
5) Maltodextrin <=> 1-alpha-D-[(1->4)-alpha-D-Glucosyl](n-1)-alpha-D-glucopyranoside. Reaction R01824. No gene is listed for this step.
6) 1-alpha-D-[(1->4)-alpha-D-Glucosyl](n-1)-alpha-D-glucopyranoside <=> alpha,alpha-Trehalose. Reaction R11256. No gene is listed for this step.

C10-C20 isoprenoid biosynthesis, bacteria (module M00364, partly present)
1) Dimethylallyl diphosphate + Isopentenyl diphosphate <=> Geranyl diphosphate. Dimethylallyl diphosphate + Isopentenyl diphosphate <=> Diphosphate + Geranyl diphosphate (R01658, EC 2.5.1.1). Catalysed by geranylgeranyl diphosphate synthase, type II: RHABOEDO_000139, RHABOEDO_001087.
2) Geranyl diphosphate + Isopentenyl diphosphate <=> trans,trans-Farnesyl diphosphate. Geranyl diphosphate + Isopentenyl diphosphate <=> Diphosphate + trans,trans-Farnesyl diphosphate (R02003, EC 2.5.1.10). Catalysed by geranylgeranyl diphosphate synthase, type II: RHABOEDO_000139, RHABOEDO_001087.
3) trans,trans-Farnesyl diphosphate + Isopentenyl diphosphate <=> Geranylgeranyl diphosphate. trans,trans-Farnesyl diphosphate + Isopentenyl diphosphate <=> Diphosphate + Geranylgeranyl diphosphate (R02061, EC 2.5.1.29). Catalysed by geranylgeranyl diphosphate synthase, type II: RHABOEDO_000139, RHABOEDO_001087.

Further reactions
  3-Methyl-2-oxobutanoic acid <=> L-Valine. L-Valine + 2-Oxoglutarate <=> 3-Methyl-2-oxobutanoic acid + L-Glutamate (R01214, EC 2.6.1.42). Catalysed by branched-chain amino acid aminotransferase: RHABOEDO_001686.
  (S)-3-Methyl-2-oxopentanoic acid <=> L-Isoleucine. L-Isoleucine + 2-Oxoglutarate <=> (S)-3-Methyl-2-oxopentanoic acid + L-Glutamate (R02199, EC 2.6.1.42). Catalysed by branched-chain amino acid aminotransferase: RHABOEDO_001686.
  Glycine <=> L-Serine. 5,10-Methylenetetrahydrofolate + Glycine + H2O <=> Tetrahydrofolate + L-Serine (R00945, EC 2.1.2.1). Catalysed by glycine hydroxymethyltransferase: RHABOEDO_000482.
  Glycine <=> Ammonia. Glycine + Tetrahydrofolate + NAD+ <=> 5,10-Methylenetetrahydrofolate + Ammonia + CO2 + NADH + H+ (R01221, EC 1.4.1.27). Catalysed by dihydrolipoyl dehydrogenase: RHABOEDO_000043, RHABOEDO_000937; glycine cleavage system H protein: RHABOEDO_001508.
  2-Polyprenyl-6-hydroxyphenol <=> 2-Polyprenyl-6-methoxyphenol. 2-Polyprenyl-6-hydroxyphenol + S-Adenosyl-L-methionine <=> 2-Polyprenyl-6-methoxyphenol + S-Adenosyl-L-homocysteine (R08769, EC 2.1.1.222). Catalysed by 2-polyprenyl-6-hydroxyphenyl methylase / 3-demethylubiquinone-9 3-methyltransferase: RHABOEDO_000137.
  2-Methoxy-6-all-trans-polyprenyl-1,4-benzoquinol <=> 5-Methoxy-2-methyl-3-(all-trans-polyprenyl)benzene-1,4-diol. S-Adenosyl-L-methionine + 2-Methoxy-6-all-trans-polyprenyl-1,4-benzoquinol <=> S-Adenosyl-L-homocysteine + 5-Methoxy-2-methyl-3-(all-trans-polyprenyl)benzene-1,4-diol (R09737, EC 2.1.1.201). Catalysed by demethylmenaquinone methyltransferase / 2-methoxy-6-polyprenyl-1,4-benzoquinol methylase: RHABOEDO_001017.
  3-Demethylubiquinol <=> Ubiquinol. S-Adenosyl-L-methionine + 3-Demethylubiquinol <=> S-Adenosyl-L-homocysteine + Ubiquinol (R12657, EC 2.1.1.64). Catalysed by 2-polyprenyl-6-hydroxyphenyl methylase / 3-demethylubiquinone-9 3-methyltransferase: RHABOEDO_000137.
  D-Fructose 6-phosphate <=> D-Mannose 6-phosphate. D-Mannose 6-phosphate <=> D-Fructose 6-phosphate (R00772, EC 5.3.1.8). Catalysed by mannose-1-phosphate guanylyltransferase / mannose-6-phosphate isomerase: RHABOEDO_000015.
  D-Mannose 1-phosphate <=> GDP-mannose. GTP + D-Mannose 1-phosphate <=> Diphosphate + GDP-mannose (R00885, EC 2.7.7.13). Catalysed by mannose-1-phosphate guanylyltransferase / mannose-6-phosphate isomerase: RHABOEDO_000015.
  Anthraniloyl-CoA <=> 2-Methylquinolin-4-ol. Anthraniloyl-CoA + 2 Malonyl-CoA <=> 2-Methylquinolin-4-ol + 3 CO2 + 3 CoA (R12049, EC 2.3.1.-). Catalysed by acyl carrier protein: RHABOEDO_000768.
  L-Methionine <=> S-Adenosyl-L-methionine. Orthophosphate + Diphosphate + S-Adenosyl-L-methionine <=> ATP + L-Methionine + H2O (R00177, EC 2.5.1.6). Catalysed by S-adenosylmethionine synthetase: RHABOEDO_001534.
  Phenylpyruvate <=> L-Phenylalanine. L-Phenylalanine + 2-Oxoglutarate <=> Phenylpyruvate + L-Glutamate (R00694, EC 2.6.1.57). Catalysed by aromatic-amino-acid transaminase: RHABOEDO_000112.
  Prephenate <=> L-Arogenate. Oxaloacetate + L-Arogenate <=> L-Aspartate + Prephenate (R01731, EC 2.6.1.57). Catalysed by aromatic-amino-acid transaminase: RHABOEDO_000112.
  trans,trans-Farnesyl diphosphate <=> di-trans,poly-cis-Undecaprenyl diphosphate. trans,trans-Farnesyl diphosphate + 8 Isopentenyl diphosphate <=> di-trans,poly-cis-Undecaprenyl diphosphate + 8 Diphosphate (R06447, EC 2.5.1.31). Catalysed by undecaprenyl diphosphate synthase: RHABOEDO_000380.
  Acyl-carrier protein + Malonyl-CoA <=> Malonyl-[acyl-carrier protein]. Malonyl-CoA + Acyl-carrier protein <=> CoA + Malonyl-[acyl-carrier protein] (R01626, EC 2.3.1.39). Catalysed by [acyl-carrier-protein] S-malonyltransferase: RHABOEDO_000766.
  Acetyl-CoA <=> Malonyl-CoA. ATP + Acetyl-CoA + HCO3- <=> ADP + Orthophosphate + Malonyl-CoA (R00742, EC 6.4.1.2). Catalysed by acetyl-CoA carboxylase, biotin carboxylase subunit: RHABOEDO_001313; acetyl-CoA carboxylase carboxyl transferase subunit alpha: RHABOEDO_000742; acetyl-CoA carboxylase carboxyl transferase subunit beta: RHABOEDO_001532; acetyl-CoA carboxylase biotin carboxyl carrier protein: RHABOEDO_001314.
  Malonyl-CoA <=> Dodecanoyl-[acyl-carrier protein]. Malonyl-CoA + Acetyl-CoA <=> Dodecanoyl-[acyl-carrier protein] (R11671). Catalysed by 3-oxoacyl-[acyl-carrier protein] reductase: RHABOEDO_000767; enoyl-[acyl-carrier protein] reductase I: RHABOEDO_000922; [acyl-carrier-protein] S-malonyltransferase: RHABOEDO_000766.
  Pyruvate <=> Phosphoenolpyruvate. ATP + Pyruvate <=> ADP + Phosphoenolpyruvate (R00200, EC 2.7.1.40). Catalysed by pyruvate kinase: RHABOEDO_000871.
  Pyruvate <=> Acetyl-CoA. Pyruvate + CoA + NAD+ <=> Acetyl-CoA + CO2 + NADH + H+ (R00209, EC 1.2.1.104). Catalysed by pyruvate dehydrogenase E1 component subunit alpha: RHABOEDO_000748; pyruvate dehydrogenase E1 component subunit beta: RHABOEDO_000749; dihydrolipoyl dehydrogenase: RHABOEDO_000043, RHABOEDO_000937; pyruvate dehydrogenase E2 component (dihydrolipoyllysine-residue acetyltransferase): RHABOEDO_000750.
  Oxaloacetate <=> Phosphoenolpyruvate. GTP + Oxaloacetate <=> GDP + Phosphoenolpyruvate + CO2 (R00431, EC 4.1.1.32). Catalysed by phosphoenolpyruvate carboxykinase (GTP): RHABOEDO_001637.
  Oxaloacetate <=> Phosphoenolpyruvate. ITP + Oxaloacetate <=> IDP + Phosphoenolpyruvate + CO2 (R00726, EC 4.1.1.32). Catalysed by phosphoenolpyruvate carboxykinase (GTP): RHABOEDO_001637.
  L-Tyrosine <=> 3-(4-Hydroxyphenyl)pyruvate. L-Tyrosine + 2-Oxoglutarate <=> 3-(4-Hydroxyphenyl)pyruvate + L-Glutamate (R00734, EC 2.6.1.57). Catalysed by aromatic-amino-acid transaminase: RHABOEDO_000112.
  Dimethylallyl diphosphate <=> tRNA containing 6-isopentenyladenosine. Dimethylallyl diphosphate + tRNA adenine <=> Diphosphate + tRNA containing 6-isopentenyladenosine (R01122, EC 2.5.1.75). Catalysed by tRNA dimethylallyltransferase: RHABOEDO_001395.
  Dimethylallyl diphosphate <=> 1-Hydroxy-2-methyl-2-butenyl 4-diphosphate. Dimethylallyl diphosphate + 2 Oxidized ferredoxin + H2O <=> 1-Hydroxy-2-methyl-2-butenyl 4-diphosphate + 2 Reduced ferredoxin + 2 H+ (R08210, EC 1.17.7.4). Catalysed by 4-hydroxy-3-methylbut-2-en-1-yl diphosphate reductase: RHABOEDO_001178.
  L-Valine <=> 3-Methyl-2-oxobutanoic acid. L-Valine + H2O + NAD+ <=> 3-Methyl-2-oxobutanoic acid + Ammonia + NADH + H+ (R01434, EC 1.4.1.9). Catalysed by leucine dehydrogenase: RHABOEDO_001781.
  L-Isoleucine <=> (S)-3-Methyl-2-oxopentanoic acid. L-Isoleucine + NAD+ + H2O <=> (S)-3-Methyl-2-oxopentanoic acid + Ammonia + NADH + H+ (R02196, EC 1.4.1.9). Catalysed by leucine dehydrogenase: RHABOEDO_001781.
  2-Oxoglutarate <=> Succinyl-CoA. 2-Oxoglutarate + CoA + NAD+ <=> Succinyl-CoA + CO2 + NADH + H+ (R08549, EC 1.2.1.105). Catalysed by 2-oxoglutarate dehydrogenase E1 component: RHABOEDO_000939; dihydrolipoyl dehydrogenase: RHABOEDO_000043, RHABOEDO_000937; 2-oxoglutarate dehydrogenase E2 component (dihydrolipoamide succinyltransferase): RHABOEDO_000938, RHABOEDO_001715.
  Uroporphyrinogen I <=> Coproporphyrinogen I. Uroporphyrinogen I <=> Coproporphyrinogen I + 4 CO2 (R04972, EC 4.1.1.37). Catalysed by uroporphyrinogen decarboxylase: RHABOEDO_001549.
  Coproporphyrinogen III <=> Coproporphyrin III. Coproporphyrinogen III + 3 Oxygen <=> Coproporphyrin III + 3 Hydrogen peroxide (R04178, EC 1.3.3.15). Catalysed by protoporphyrinogen/coproporphyrinogen III oxidase: RHABOEDO_001547.
  Heme <=> Heme O. Heme + H2O + trans,trans-Farnesyl diphosphate <=> Heme O + Diphosphate (R07411, EC 2.5.1.141). Catalysed by heme o synthase: RHABOEDO_001119.
  3-Phospho-D-glycerate <=> 3-Phospho-D-glyceroyl phosphate. ATP + 3-Phospho-D-glycerate <=> ADP + 3-Phospho-D-glyceroyl phosphate (R01512, EC 2.7.2.3). Catalysed by phosphoglycerate kinase: RHABOEDO_001786.
  2-Oxo-5-methylthiopentanoic acid <=> Homomethionine. 2-Oxo-5-methylthiopentanoic acid + L-Amino acid <=> Homomethionine + 2-Oxo acid (R08622, EC 2.6.1.-). Catalysed by branched-chain amino acid aminotransferase: RHABOEDO_001686.
  2-Phospho-D-glycerate <=> Phosphoenolpyruvate. 2-Phospho-D-glycerate <=> Phosphoenolpyruvate + H2O (R00658, EC 4.2.1.11). Catalysed by enolase 1/2/3: RHABOEDO_000200.
  2-Phospho-D-glycerate <=> 3-Phospho-D-glycerate (R01518, EC 5.4.2.11). Catalysed by 2,3-bisphosphoglycerate-dependent phosphoglycerate mutase: RHABOEDO_001766.
  CDP-diacylglycerol <=> Phosphatidylserine. CDP-diacylglycerol + L-Serine <=> CMP + Phosphatidylserine (R01800, EC 2.7.8.8). Catalysed by CDP-diacylglycerol---serine O-phosphatidyltransferase: RHABOEDO_001345.
  Phosphatidylserine <=> Phosphatidylethanolamine. Phosphatidylserine <=> Phosphatidylethanolamine + CO2 (R02055, EC 4.1.1.65). Catalysed by phosphatidylserine decarboxylase: RHABOEDO_000040.
  Phosphatidate <=> CDP-diacylglycerol. CTP + Phosphatidate <=> Diphosphate + CDP-diacylglycerol (R01799, EC 2.7.7.41). Catalysed by phosphatidate cytidylyltransferase: RHABOEDO_000381.
  Phosphatidate <=> 1-Acyl-sn-glycerol 3-phosphate. Phosphatidate + CoA <=> 1-Acyl-sn-glycerol 3-phosphate + Acyl-CoA (R02241, EC 2.3.1.51). Catalysed by 1-acyl-sn-glycerol-3-phosphate acyltransferase: RHABOEDO_000383.
  ADP <=> ATP. ATP + NDP <=> ADP + Nucleoside triphosphate (R00331, EC 2.7.4.6). Catalysed by nucleoside-diphosphate kinase: RHABOEDO_001627.
  sn-Glycerol 3-phosphate <=> Glycerone phosphate. sn-Glycerol 3-phosphate + NAD+ <=> Glycerone phosphate + NADH + H+ (R00842, EC 1.1.1.94). Catalysed by glycerol-3-phosphate dehydrogenase (NAD(P)+): RHABOEDO_000225.
  sn-Glycerol 3-phosphate <=> Glycerone phosphate. sn-Glycerol 3-phosphate + NADP+ <=> Glycerone phosphate + NADPH + H+ (R00844, EC 1.1.1.94). Catalysed by glycerol-3-phosphate dehydrogenase (NAD(P)+): RHABOEDO_000225.
  D-Ribulose 5-phosphate <=> D-Xylulose 5-phosphate (R01529, EC 5.1.3.1). Catalysed by ribulose-phosphate 3-epimerase: RHABOEDO_001318.
  2-Polyprenyl-6-methoxy-1,4-benzoquinone <=> 2-Polyprenyl-3-methyl-6-methoxy-1,4-benzoquinone. 2-Polyprenyl-6-methoxy-1,4-benzoquinone + S-Adenosyl-L-methionine <=> 2-Polyprenyl-3-methyl-6-methoxy-1,4-benzoquinone + S-Adenosyl-L-homocysteine (R08774). Catalysed by demethylmenaquinone methyltransferase / 2-methoxy-6-polyprenyl-1,4-benzoquinol methylase: RHABOEDO_001017.
  D-Fructose 1,6-bisphosphate <=> Glycerone phosphate + D-Glyceraldehyde 3-phosphate (R01068, EC 4.1.2.13). Catalysed by fructose-bisphosphate aldolase, class I: RHABOEDO_001163.
  D-Glyceraldehyde 3-phosphate <=> Glycerone phosphate (R01015, EC 5.3.1.1). Catalysed by triosephosphate isomerase (TIM): RHABOEDO_001049.
  D-Glyceraldehyde 3-phosphate <=> 3-Phospho-D-glyceroyl phosphate. D-Glyceraldehyde 3-phosphate + Orthophosphate + NAD+ <=> 3-Phospho-D-glyceroyl phosphate + NADH + H+ (R01061, EC 1.2.1.12). Catalysed by glyceraldehyde 3-phosphate dehydrogenase (phosphorylating): RHABOEDO_000444.
  D-Glyceraldehyde 3-phosphate + D-Fructose 6-phosphate <=> D-Erythrose 4-phosphate + D-Xylulose 5-phosphate. D-Fructose 6-phosphate + D-Glyceraldehyde 3-phosphate <=> D-Erythrose 4-phosphate + D-Xylulose 5-phosphate (R01067, EC 2.2.1.1). Catalysed by transketolase: RHABOEDO_001550.
  D-Glyceraldehyde 3-phosphate + Sedoheptulose 7-phosphate <=> D-Xylulose 5-phosphate + D-Ribose 5-phosphate. Sedoheptulose 7-phosphate + D-Glyceraldehyde 3-phosphate <=> D-Ribose 5-phosphate + D-Xylulose 5-phosphate (R01641, EC 2.2.1.1). Catalysed by transketolase: RHABOEDO_001550.
  D-Ribose 5-phosphate <=> 5-Phospho-alpha-D-ribose 1-diphosphate. ATP + D-Ribose 5-phosphate <=> AMP + 5-Phospho-alpha-D-ribose 1-diphosphate (R01049, EC 2.7.6.1). Catalysed by ribose-phosphate pyrophosphokinase: RHABOEDO_000626.
  D-Ribose 5-phosphate <=> D-Ribulose 5-phosphate (R01056, EC 5.3.1.6). Catalysed by ribose 5-phosphate isomerase A: RHABOEDO_000736.
  D-Glyceraldehyde 3-phosphate + Sedoheptulose 7-phosphate <=> D-Erythrose 4-phosphate + D-Fructose 6-phosphate. Sedoheptulose 7-phosphate + D-Glyceraldehyde 3-phosphate <=> D-Erythrose 4-phosphate + D-Fructose 6-phosphate (R08575, EC 2.2.1.2). Catalysed by transaldolase: RHABOEDO_000824.
  D-Fructose 6-phosphate <=> D-Fructose 1,6-bisphosphate. Diphosphate + D-Fructose 6-phosphate <=> Orthophosphate + D-Fructose 1,6-bisphosphate (R00764, EC 2.7.1.90). Catalysed by diphosphate-dependent phosphofructokinase: RHABOEDO_000958.
  2-Oxoadipate <=> Glutaryl-CoA. 2-Oxoadipate + CoA + NAD+ <=> Glutaryl-CoA + CO2 + NADH + H+ (R01933, EC 1.2.1.-). Catalysed by dihydrolipoyl dehydrogenase: RHABOEDO_000043, RHABOEDO_000937; 2-oxoglutarate dehydrogenase E2 component (dihydrolipoamide succinyltransferase): RHABOEDO_000938, RHABOEDO_001715.
  Isocitrate <=> Oxalosuccinate. Isocitrate + NADP+ <=> Oxalosuccinate + NADPH + H+ (R01899, EC 1.1.1.42). Catalysed by isocitrate dehydrogenase: RHABOEDO_001710.
  Oxalosuccinate <=> 2-Oxoglutarate. Oxalosuccinate <=> 2-Oxoglutarate + CO2 (R00268, EC 1.1.1.42). Catalysed by isocitrate dehydrogenase: RHABOEDO_001710.
  (S)-Malate <=> Fumarate. (S)-Malate <=> Fumarate + H2O (R01082, EC 4.2.1.2). Catalysed by fumarate hydratase, class II: RHABOEDO_000848.
  D-Glucose 1-phosphate <=> alpha-D-Glucose 6-phosphate (R00959, EC 5.4.2.2). Catalysed by phosphoglucomutase: RHABOEDO_001417.
  alpha-D-Glucose 6-phosphate <=> beta-D-Glucose 6-phosphate (R02739, EC 5.3.1.9). Catalysed by glucose-6-phosphate isomerase: RHABOEDO_001132.
  beta-D-Glucose 6-phosphate <=> D-Glucono-1,5-lactone 6-phosphate. beta-D-Glucose 6-phosphate + NADP+ <=> D-Glucono-1,5-lactone 6-phosphate + NADPH + H+ (R02736, EC 1.1.1.363, 1.1.1.49). Catalysed by glucose-6-phosphate 1-dehydrogenase: RHABOEDO_001108.
  D-Glucono-1,5-lactone 6-phosphate <=> 6-Phospho-D-gluconate. D-Glucono-1,5-lactone 6-phosphate + H2O <=> 6-Phospho-D-gluconate (R02035, EC 3.1.1.31). Catalysed by 6-phosphogluconolactonase: RHABOEDO_001106.
  6-Phospho-D-gluconate <=> D-Ribulose 5-phosphate. 6-Phospho-D-gluconate + NADP+ <=> D-Ribulose 5-phosphate + CO2 + NADPH + H+ (R01528, EC 1.1.1.44). Catalysed by 6-phosphogluconate dehydrogenase: RHABOEDO_001483.
  6-Phospho-D-gluconate <=> D-Ribulose 5-phosphate. 6-Phospho-D-gluconate + NAD+ <=> D-Ribulose 5-phosphate + CO2 + NADH + H+ (R10221, EC 1.1.1.343). Catalysed by 6-phosphogluconate dehydrogenase: RHABOEDO_001483.
  beta-D-Glucose 6-phosphate <=> D-Glucono-1,5-lactone 6-phosphate. beta-D-Glucose 6-phosphate + NAD+ <=> D-Glucono-1,5-lactone 6-phosphate + NADH + H+ (R10907, EC 1.1.1.363). Catalysed by glucose-6-phosphate 1-dehydrogenase: RHABOEDO_001108.
  alpha-D-Glucose 6-phosphate <=> beta-D-Fructose 6-phosphate (R02740, EC 5.3.1.9). Catalysed by glucose-6-phosphate isomerase: RHABOEDO_001132.
  alpha-D-Glucose 6-phosphate <=> D-Fructose 6-phosphate (R13199, EC 5.3.1.9). Catalysed by glucose-6-phosphate isomerase: RHABOEDO_001132.
  D-Glucose 1-phosphate <=> D-Glucose 6-phosphate (R08639, EC 5.4.2.2). Catalysed by phosphoglucomutase: RHABOEDO_001417.
  D-Glucose 6-phosphate <=> D-Glucose. ATP + D-Glucose <=> ADP + D-Glucose 6-phosphate (R00299, EC 2.7.1.2). Catalysed by glucokinase: RHABOEDO_000143.
  D-Glucose 6-phosphate <=> D-Fructose 6-phosphate (R00771, EC 5.3.1.9). Catalysed by glucose-6-phosphate isomerase: RHABOEDO_001132.
  Starch <=> D-Glucose 1-phosphate. Starch + Orthophosphate <=> Amylose + D-Glucose 1-phosphate (R02111, EC 2.4.1.1). Catalysed by glycogen phosphorylase: RHABOEDO_000346; 4-alpha-glucanotransferase: RHABOEDO_001339.
  Succinate <=> Succinyl-CoA. ATP + Succinate + CoA <=> ADP + Orthophosphate + Succinyl-CoA (R00405, EC 6.2.1.5). Catalysed by succinyl-CoA synthetase alpha subunit: RHABOEDO_001361; succinyl-CoA synthetase beta subunit: RHABOEDO_001362.
  Succinate <=> Fumarate. Quinone + Succinate <=> Hydroquinone + Fumarate (R02164, EC 1.3.5.1). Catalysed by succinate dehydrogenase flavoprotein subunit: RHABOEDO_000262; succinate dehydrogenase iron-sulfur subunit: RHABOEDO_000263; succinate dehydrogenase cytochrome b subunit: RHABOEDO_000261.
  Fe-coproporphyrin III <=> Coproporphyrin III. Fe-coproporphyrin III + 2 H+ <=> Coproporphyrin III + Fe2+ (R11329, EC 4.99.1.9). Catalysed by protoporphyrin/coproporphyrin ferrochelatase: RHABOEDO_000344.
  Aminofructose 6-phosphate <=> Iminoerythrose 4-phosphate. Aminofructose 6-phosphate + D-Ribose 5-phosphate <=> Iminoerythrose 4-phosphate + Sedoheptulose 7-phosphate (R06590, EC 2.2.1.1). Catalysed by transketolase: RHABOEDO_001550.
  AMP <=> ADP. ATP + AMP <=> 2 ADP (R00127, EC 2.7.4.3). Catalysed by adenylate kinase: RHABOEDO_001291.
  IMP <=> Xanthosine 5'-phosphate. IMP + NAD+ + H2O <=> Xanthosine 5'-phosphate + NADH + H+ (R01130, EC 1.1.1.205). Catalysed by IMP dehydrogenase: RHABOEDO_001143.
  Xanthosine 5'-phosphate <=> Xanthine. Xanthosine 5'-phosphate + Diphosphate <=> Xanthine + 5-Phospho-alpha-D-ribose 1-diphosphate (R02142, EC 2.4.2.8). Catalysed by hypoxanthine phosphoribosyltransferase: RHABOEDO_001312.
  Xanthosine 5'-phosphate <=> Xanthosine. Xanthosine 5'-phosphate + H2O <=> Xanthosine + Orthophosphate (R02719, EC 3.1.3.5). Catalysed by 5'/3'-nucleotidase: RHABOEDO_001308.
  L-Asparagine <=> L-Aspartate. ATP + L-Aspartate + L-Glutamine + H2O <=> AMP + Diphosphate + L-Asparagine + L-Glutamate (R00578, EC 6.3.5.4). Catalysed by asparagine synthase (glutamine-hydrolysing): RHABOEDO_000211.
  L-Leucine <=> 4-Methyl-2-oxopentanoate. L-Leucine + H2O + NAD+ <=> 4-Methyl-2-oxopentanoate + Ammonia + NADH + H+ (R01088, EC 1.4.1.9). Catalysed by leucine dehydrogenase: RHABOEDO_001781.
  L-Leucine <=> 4-Methyl-2-oxopentanoate. L-Leucine + 2-Oxoglutarate <=> 4-Methyl-2-oxopentanoate + L-Glutamate (R01090, EC 2.6.1.42). Catalysed by branched-chain amino acid aminotransferase: RHABOEDO_001686.
  beta-D-Glucose <=> beta-D-Glucose 6-phosphate. ATP + beta-D-Glucose <=> ADP + beta-D-Glucose 6-phosphate (R01600, EC 2.7.1.2). Catalysed by glucokinase: RHABOEDO_000143.
  Apo-[acyl-carrier protein] <=> Acyl-carrier protein. CoA + Apo-[acyl-carrier protein] <=> Adenosine 3',5'-bisphosphate + Acyl-carrier protein (R01625, EC 2.7.8.7). Catalysed by holo-[acyl-carrier protein] synthase: RHABOEDO_000776.
  alpha-D-Glucose <=> alpha-D-Glucose 6-phosphate. ATP + alpha-D-Glucose <=> ADP + alpha-D-Glucose 6-phosphate (R01786, EC 2.7.1.2). Catalysed by glucokinase: RHABOEDO_000143.
  1-(5'-Phosphoribosyl)-5-amino-4-(N-succinocarboxamide)-imidazole <=> 1-(5'-Phosphoribosyl)-5-amino-4-imidazolecarboxamide. 1-(5'-Phosphoribosyl)-5-amino-4-(N-succinocarboxamide)-imidazole <=> Fumarate + 1-(5'-Phosphoribosyl)-5-amino-4-imidazolecarboxamide (R04559, EC 4.3.2.2). Catalysed by adenylosuccinate lyase: RHABOEDO_000070.
  2-Octaprenyl-6-methoxy-1,4-benzoquinone <=> 2-Octaprenyl-3-methyl-6-methoxy-1,4-benzoquinone. 2-Octaprenyl-6-methoxy-1,4-benzoquinone + S-Adenosyl-L-methionine <=> 2-Octaprenyl-3-methyl-6-methoxy-1,4-benzoquinone + S-Adenosyl-L-homocysteine (R04990). Catalysed by demethylmenaquinone methyltransferase / 2-methoxy-6-polyprenyl-1,4-benzoquinol methylase: RHABOEDO_001017.
  2-Octaprenyl-3-methyl-5-hydroxy-6-methoxy-1,4-benzoquinone <=> Ubiquinone-8. 2-Octaprenyl-3-methyl-5-hydroxy-6-methoxy-1,4-benzoquinone + S-Adenosyl-L-methionine <=> Ubiquinone-8 + S-Adenosyl-L-homocysteine (R05614, EC 2.1.1.64). Catalysed by 2-polyprenyl-6-hydroxyphenyl methylase / 3-demethylubiquinone-9 3-methyltransferase: RHABOEDO_000137.
  (S)-3-Methyl-2-oxopentanoic acid + Enzyme N6-(lipoyl)lysine <=> [Dihydrolipoyllysine-residue (2-methylpropanoyl)transferase] S-(2-methylbutanoyl)dihydrolipoyllysine + CO2 (R04225, EC 1.2.4.4). Catalysed by 2-oxoisovalerate dehydrogenase E1 component: RHABOEDO_001453.
  Enzyme N6-(dihydrolipoyl)lysine + NAD+ <=> Enzyme N6-(lipoyl)lysine + NADH + H+ (R07618, EC 1.8.1.4). Catalysed by dihydrolipoyl dehydrogenase: RHABOEDO_000043, RHABOEDO_000937.

Other genes on the map
  RHABOEDO_000585: Phosphate acyltransferase [K03621; EC 2.3.1.274]

Modules complete in this genome
  Shikimate pathway, phosphoenolpyruvate + erythrose-4P => chorismate (M00022)
  dTDP-L-Rha biosynthesis, Glc-1P => dTDP-L-Rha (M00793)
